AGORA2 Helicobacter pylori GAM252T, a genome-scale metabolic model of Helicobacter pylori GAM252T: subsystems with one or two reactions
Reactions are grouped by the subsystem they have in other AGORA2 strains.

Ascorbate and aldarate metabolism
1. 2-Dehydro-3-deoxy-L-arabinonate hydro-lyase, EC 4.2.1.43
   2-Dehydro-3-deoxy-L-pentonate -> 2,5-Dioxopentanoate + H2O  (cytoplasm)
   Genes: HMPREF1414_RS08825 or WP_001950250.1

Benzoate degradation
1. 4-oxalocrotonate tautomerase, EC 5.3.2.6
   2-Hydroxymuconate <-> 4-Oxalocrotonate  (cytoplasm)
   Genes: HMPREF1414_RS07945

Butanoate metabolism
1. 2-hydroxyglutarate dehydrogenase, EC 1.1.99.2
   2-Oxoglutarate + H+ + NADH <-> 2-hydroxyglutarate + NAD+  (cytoplasm)
   Genes: WP_000285060.1 or HMPREF1414_RS08550

Carbon fixation pathways in prokaryotes
1. 3-Hydroxypropionyl-CoA hydro-lyase
   3-hydroxypropanoyl-CoA(4-) <-> H2O + acryloyl-CoA(4-)  (cytoplasm)
   Genes: WP_001949200.1 or HMPREF1414_RS08040

Plant polysaccharide degradation
1. UDP-apiose:apigenin 7-O-beta-D-glucoside 2-O-beta-D-apiofuranosyltransferase
   Apigenin 7-O-beta-D-glucoside + UDP-apiose <-> Apigenin 7-O-[beta-D-apiosyl-(1->2)-beta-D-glucoside] + H+ + UDP  (cytoplasm)
   Genes: HMPREF1414_RS07520

Atrazine degradation
1. biuret amidohydrolase
   Biuret + H2O <-> Allophanate + Ammonium  (cytoplasm)
   Genes: HMPREF1414_RS03055 or WP_001949865.1
2. Biuret amidohydrolase
   Biuret + H2O + H+ <-> CO2 + Ammonium + Urea  (cytoplasm)
   Genes: HMPREF1414_RS03055 or WP_001949865.1

Transport, extracellular
1. Benzamide diffusion extracellular to periplasm
   Benzamide [extracellular] <-> Benzamide [periplasm]

C5-branched dibasic acid metabolism
1. (3S)-citryl-CoA oxaloacetate-lyase (acetyl-CoA-forming)
   (3S)-Citryl-CoA <-> Acetyl-CoA + H+ + Oxaloacetate  (cytoplasm)
   Genes: WP_033587475.1 or HMPREF1414_RS07460

Squalene and cholesterol synthesis
1. Diphosphomevalonate Decarboxylase, Cytosol
   (R)-5-Diphosphomevalonate + ATP -> ADP + CO2 + Isopentenyl diphosphate + phosphate  (cytoplasm)
   Genes: WP_025448487.1
2. (2E,6E)-farnesyl-diphosphate diphosphate-lyase(alpha-farnesene-forming)
   Farnesyl diphosphate <-> alpha-Farnesene + Diphosphate  (cytoplasm)
   Genes: WP_001949142.1 or HMPREF1414_RS09480

Methane metabolism
1. alpha,beta-Dihydroxyethyl-TPP:formaldehyde glycolaldehydetransferase
   alpha,beta-Dihydroxyethyl-ThDP + formaldehyde <-> glycerone + H+ + Thiamine diphosphate  (cytoplasm)
   Genes: WP_025448468.1
2. D-Xylulose-5-phosphate:formaldehyde glycolaldehydetransferase
   formaldehyde + D-xylulose 5-phosphate(2-) <-> glycerone + Glyceraldehyde 3-phosphate  (cytoplasm)
   Genes: WP_025448468.1

Bile acid metabolism
1. Glycodeoxycholate hydrolysis by bile salt hydrolase (EC 3.5.1.24), periplasmatic
   Glycodeoxycholic Acid + H2O -> deoxycholic acid + Glycine + H+  (periplasm)
2. Taurodeoxycholate hydrolysis by bile salt hydrolase (EC 3.5.1.24), periplasmatic
   H2O + Taurodeoxycholic acid -> deoxycholic acid + Taurine  (periplasm)

tRNA Charging
1. glutamyl-tRNA reductase, EC 1.2.1.70
   L-Glutamyl-tRNA(Glu) + H+ + NADPH -> L-Glutamate 1-semialdehyde + NADP+ + tRNA (Glu)  (cytoplasm)
   Genes: HMPREF1414_RS07730 or WP_001949882.1
2. Glutamyl-tRNA synthetase, EC 6.1.1.17
   ATP + L-glutamate + tRNA (Glu) -> AMP + L-Glutamyl-tRNA(Glu) + Diphosphate  (cytoplasm)
   Genes: HMPREF1414_RS06685

Geraniol degradation
1. geranial:NAD+ oxidoreductase
   H2O + NAD+ + trans-Citral <-> Geranic acid + 2 H+ + NADH  (cytoplasm)
   Genes: HMPREF1414_RS05795 or WP_001949375.1

Sphingolipid metabolism
1. Sphingomyelin Phosphodiesterase, EC 3.1.4.12
   H2O + sphingomyelin betaine -> choline phosphate(1-) + N-acylsphingosine + H+  (cytoplasm)
   Genes: HMPREF1414_RS08510

Selenoamino acid metabolism
1. Cystathionine Gamma-Lyase, EC 4.4.1.1
   H2O + selenomethionine <-> 2-Oxobutanoate + Methaneselenol + Ammonium  (cytoplasm)
   Genes: 1159042.3.781.peg
2. Selanocystathionine Beta-Synthase, EC 4.2.1.22
   Selenohomocysteine + L-serine -> H2O + Selenocystathionine  (cytoplasm)
   Genes: HMPREF1414_RS08495

Taurine and hypotaurine metabolism
1. 3-Sulfoalanine Carboxy-Lyase, EC 4.1.1.15, 4.1.1.29
   L-cysteate(1-) + H+ -> CO2 + Taurine  (cytoplasm)
   Genes: HMPREF1414_RS08185 or WP_001949206.1
2. L-arginine:taurine amidinotransferase
   L-arginine + Taurine <-> Ornithine + Taurocyamine  (cytoplasm)
   Genes: WP_001950121.1 or HMPREF1414_RS05065

Histone phosphorylation
1. [Protein]-L-serine epimerase
   Protein serine <-> [Protein]-D-serine  (cytoplasm)
   Genes: WP_001949535.1 or HMPREF1414_RS04295
2. ATP:protein-L-histidine N(pi)-phosphotransferase
   ATP + Protein histidine -> ADP + H+ + Protein N-pros-phosphohistidine  (cytoplasm)
   Genes: WP_025448430.1 or HMPREF1414_RS07895

Limonene and pinene degradation
1. cis-2-Methyl-5-isopropylhexa-2,5-dienal dehydrogenase
   cis-2-Methyl-5-isopropylhexa-2,5-dienal + H2O + NAD+ <-> cis-2-Methyl-5-isopropylhexa-2,5-dienoic acid + 2 H+ + NADH  (cytoplasm)
   Genes: HMPREF1414_RS05795 or WP_001949375.1
2. trans-2-Methyl-5-isopropylhexa-2,5-dienal dehydrogenase
   H2O + NAD+ + trans-2-Methyl-5-isopropylhexa-2,5-dienal <-> 2 H+ + NADH + trans-2-Methyl-5-isopropylhexa-2,5-dienoic acid  (cytoplasm)
   Genes: HMPREF1414_RS05795 or WP_001949375.1

Naphthalene degradation
1. Spore photoproduct lyase (EC 4.1.99.-)
   2-Methylnaphthalene + Fumarate -> Naphthyl-2-methyl-succinic acid  (cytoplasm)
   Genes: WP_001949858.1

Cyanoamino acid metabolism
1. (Z)-phenylacetaldehyde-oxime hydro-lyase
   (Z)-Phenylacetaldehyde oxime <-> Benzyl cyanide + H2O  (cytoplasm)
   Genes: WP_001949094.1 or HMPREF1414_RS09820

Oxidative phosphorylation
1. Inorganic Diphosphatase, EC 3.6.1.1
   H2O + Diphosphate -> H+ + 2 phosphate  (cytoplasm)
   Genes: WP_001047374.1 or HMPREF1414_RS04640

Isoquinoline alkaloid biosynthesis
1. S-Adenosyl-L-methionine:unsaturated-phospholipid methyltransferase
   S-Adenosyl-L-methionine + Phospholipid olefinic fatty acid <-> S-Adenosyl-L-homocysteine + H+ + Phospholipid methylene fatty acid  (cytoplasm)
   Genes: HMPREF1414_RS05125

Others
1. Trimetaphosphate hydrolase
   H2O + Trimetaphosphate <-> H+ + triphosphate(5-)  (cytoplasm)
   Genes: WP_001949806.1
2. Peptide-methionine thioredoxin-disulfide S-oxidoreductase
   H2O + Peptide-L-methionine + Oxidized thioredoxin <-> Peptide-L-methionine (R)-S-oxide + Reduced thioredoxin  (cytoplasm)
   Genes: HMPREF1414_RS03430

Unassigned
1. Isocitrate:NADP+ Oxidoreductase (Decarboxylating) Ec:1.1.1.42
   Isocitrate + NADP+ <-> oxalatosuccinate(3-) + H+ + NADPH  (cytoplasm)
   Genes: HMPREF1414_RS08905
2. Oxalosuccinate:NADP+ Oxidoreductase (Decarboxylating) Ec:1.1.1.42
   oxalatosuccinate(3-) + H+ -> 2-Oxoglutarate + CO2  (cytoplasm)
   Genes: HMPREF1414_RS08905

CoA catabolism
1. ATP:Pantothenate 4-Phosphotransferase, EC 2.7.1.33
   N-[(R)-pantothenoyl]-L-cysteinate + ATP <-> N-((R)-4-Phosphopantothenoyl)-L-cysteine + ADP + H+  (cytoplasm)
   Genes: WP_001949809.1

Bile acid synthesis
1. Alcohol Dehydrogenase Bile Acid Biosynthesis
   NAD+ + 5beta-cholestane-3alpha,7alpha,26-triol <-> H+ + NADH + 3alpha,7alpha-dihydroxy-5beta-cholestan-26-al  (cytoplasm)
   Genes: HMPREF1414_RS08020 or WP_025448456.1 or HMPREF1414_RS03960